Glycine, serine and threonine metabolism in Bifidobacterium longum
Subsystem of 216816.0 (lanl/friendlyNets), a genome-scale metabolic model of Bifidobacterium longum. It holds 21 reactions and 19 genes.
The model file names no subsystems; reactions are grouped by the subsystem or pathway that their identifiers have in BiGG, VMH, KEGG or MetaCyc, so a group may be only a fragment of its pathway.

1. L-Homoserine:NAD+ oxidoreductase (rxn01301_c0), EC 1.1.1.3
   L-Homoserine + NAD <=> NADH + H+ + L-Aspartate4-semialdehyde  (cytosol)
   Genes: SDO34886.1

2. L-Homoserine:NADP+ oxidoreductase (rxn01302_c0), EC 1.1.1.3
   NADP + L-Homoserine <=> NADPH + H+ + L-Aspartate4-semialdehyde  (cytosol)
   Genes: SDO34886.1

3. ATP:L-homoserine O-phosphotransferase (rxn01300_c0), EC 2.7.1.39
   ATP + L-Homoserine => O-Phospho-L-homoserine + ADP + H+  (cytosol)
   Genes: SDO34905.1

4. O-phospho-L-homoserine phosphate-lyase (adding water;L-threonine-forming) (rxn01069_c0), EC 4.2.3.1, 4.2.99.2
   H2O + O-Phospho-L-homoserine => Phosphate + L-Threonine  (cytosol)
   Genes: SDO58304.1

5. L-threonine ammonia-lyase (2-oxobutanoate-forming) (rxn00737_c0), EC 4.3.1.19
   L-Threonine => 2-Oxobutyrate + NH3  (cytosol)
   Genes: SDO32060.1

6. L-threonine acetaldehyde-lyase (glycine-forming) (rxn00541_c0), EC 4.1.2.5
   L-Threonine <=> Glycine + Acetaldehyde  (cytosol)
   Genes: SDO59784.1

7. 5,10-Methylenetetrahydrofolate:glycine hydroxymethyltransferase (rxn00692_c0), EC 2.1.2.1
   H2O + Glycine + 5-10-Methylenetetrahydrofolate <=> Tetrahydrofolate + L-Serine  (cytosol)
   Genes: SDO58280.1

8. L-serine ammonia-lyase (rxn00165_c0), EC 4.2.1.13, 4.3.1.17, 4.3.1.19
   L-Serine => Pyruvate + NH3  (cytosol)
   Genes: (SDO56377.1 and SDO56377.1) or SDO32060.1

9. L-serine hydro-lyase [adding 1-C-(indol-3-yl)glycerol 3-phosphate; L-tryptophan and glyceraldehyde-3-phosphate-forming] (rxn01964_c0), EC 4.2.1.20
   L-Serine + Indoleglycerol phosphate => H2O + L-Tryptophan + Glyceraldehyde3-phosphate  (cytosol)
   Genes: SDO50877.1 and SDO50865.1

10. L-serine hydro-lyase (adding homocysteine; L-cystathionine-forming) (rxn15167_c0), EC 4.2.1.22
   L-Serine + Homocysteine <=> (2R)-2-azaniumyl-4-{[(2R)-2-azaniumyl-2-carboxylatoethyl]sulfanyl}butanoate + H2O  (cytosol)
   Genes: SDO61311.1

11. S-aminomethyldihydrolipoylprotein:(6S)-tetrahydrofolate aminomethyltransferase (ammonia-forming) (rxn06600_c0), EC 2.1.2.10
   S-Aminomethyldihydrolipoylprotein + Tetrahydrofolate => NH3 + 5-10-Methylenetetrahydrofolate + Dihydrolipolprotein  (cytosol)
   Genes: SDO63039.1

12. dihydrolipoylprotein:NAD+ oxidoreductase (rxn06493_c0), EC 1.8.1.4
   NAD + Dihydrolipolprotein <=> NADH + Lipoylprotein + H+  (cytosol)
   Genes: SDO59115.1

13. L-Allothreonine acetaldehyde-lyase (rxn04142_c0), EC 4.1.2.48, 4.1.2.49, 4.1.2.5
   L-Allothreonine <=> Glycine + Acetaldehyde  (cytosol)
   Genes: SDO59784.1

14. Succinyl-CoA:glycine C-succinyl-transferase(decarboxylating) (rxn00599_c0), EC 2.3.1.37
   Glycine + H+ + Succinyl-CoA => CoA + CO2 + 5-Aminolevulinate  (cytosol)

15. O-phospho-L-serine phosphohydrolase (rxn00420_c0), EC 3.1.3.3
   phosphoserine + H2O => Phosphate + L-Serine  (cytosol)
   Genes: SDO40350.1

16. 3-Phospho-D-glycerate:NAD+ 2-oxidoreductase (rxn01101_c0), EC 1.1.1.95
   NAD + 3-Phosphoglycerate <=> 3-Phosphonooxypyruvate + NADH + H+  (cytosol)
   Genes: SDO44155.1

17. 3-Phosphoserine:2-oxoglutarate aminotransferase (rxn02914_c0), EC 2.6.1.52
   2-Oxoglutarate + phosphoserine <=> L-Glutamate + 3-Phosphonooxypyruvate  (cytosol)
   Genes: SDO37949.1

18. L-cystathionine cysteine-lyase (deaminating; 2-oxobutanoate-forming) (rxn00742_c0), EC 4.4.1.1
   H2O + Cystathionine => NH3 + L-Cysteine + 2-Oxobutyrate  (cytosol)
   Genes: SDO42323.1 or SDO61295.1

19. choline dehydrogenase (rxn10770_c0), EC 1.1.1.1
   NAD + Choline <=> Betaine aldehyde + NADH + H+  (cytosol)
   Genes: SDO36351.1

20. ATP:L-aspartate 4-phosphotransferase (rxn00337_c0), EC 2.7.2.4
   ATP + L-Aspartate => ADP + 4-Phospho-L-aspartate  (cytosol)

21. L-Aspartate-4-semialdehyde:NADP+ oxidoreductase (phosphorylating) (rxn01643_c0), EC 1.2.1.11
   4-Phospho-L-aspartate + NADPH + H+ => NADP + Phosphate + L-Aspartate4-semialdehyde  (cytosol)
   Genes: SDO69521.1

Genes: SDO56377.1, SDO32060.1, SDO59115.1, SDO58280.1, SDO34886.1, SDO69521.1, SDO34905.1, SDO40350.1, SDO58304.1, SDO44155.1, SDO63039.1, SDO42323.1, SDO61295.1, SDO59784.1, SDO36351.1, SDO50877.1, SDO50865.1, SDO37949.1, SDO61311.1